One subsystem of pMeOH (Rodri-rf/Metabolic_engineering_weird_tests), a genome-scale metabolic model of Escherichia coli str. K-12 substr. MG1655: 12 reactions and 14 genes.
The model file names no subsystems; reactions are grouped by the subsystem or pathway that their identifiers have in BiGG, VMH, KEGG or MetaCyc, so a group may be only a fragment of its pathway.

1. Glucose 6-phosphate dehydrogenase, EC 1.1.1.363, 1.1.1.49
   D-Glucose 6-phosphate + NADP+ <=> 6-phospho-D-glucono-1,5-lactone + H+ + NADPH  (cytosol)
   Genes: zwf
   Rhea 15842, 15843; KEGG R00835; MetaNetX MNXR99907

2. 6-phosphogluconolactonase, EC 3.1.1.31
   6-phospho-D-glucono-1,5-lactone + H2O => 6-Phospho-D-gluconate + H+  (cytosol)
   Genes: pgl
   Rhea 12559, 12556; KEGG R02035; MetaNetX MNXR102539

3. 6-phosphogluconate dehydratase, EC 4.2.1.12
   6-Phospho-D-gluconate => 2-Dehydro-3-deoxy-D-gluconate 6-phosphate + H2O  (cytosol)
   Genes: edd
   Rhea 17280, 17278; KEGG R02036; MetaNetX MNXR97898

4. 2-dehydro-3-deoxy-phosphogluconate aldolase, EC 4.1.2.14, 4.1.2.55
   2-Dehydro-3-deoxy-D-gluconate 6-phosphate => Glyceraldehyde 3-phosphate + Pyruvate  (cytosol)
   Genes: eda
   Rhea 17092, 17091; KEGG R05605; MetaNetX MNXR97897

5. Transaldolase, EC 2.2.1.2
   Glyceraldehyde 3-phosphate + Sedoheptulose 7-phosphate <=> D-Erythrose 4-phosphate + D-Fructose 6-phosphate  (cytosol)
   Genes: talB or talA
   Rhea 17056, 17055; KEGG R01827; MetaNetX MNXR104715

6. Sedoheptulose 1,7-bisphosphate D-glyceraldehyde-3-phosphate-lyase, EC 4.1.2.13
   Sedoheptulose 1,7-bisphosphate <=> Dihydroxyacetone phosphate + D-Erythrose 4-phosphate  (cytosol)
   Genes: fbaA
   Rhea 30167, 30170; KEGG R01829; MetaNetX MNXR99461

7. Transketolase, EC 2.2.1.1
   D-Erythrose 4-phosphate + D-Xylulose 5-phosphate <=> D-Fructose 6-phosphate + Glyceraldehyde 3-phosphate  (cytosol)
   Genes: tktA or tktB
   Rhea 27627, 27628; KEGG R01830; MetaNetX MNXR104869

8. Transketolase, EC 2.2.1.1
   Alpha-D-Ribose 5-phosphate + D-Xylulose 5-phosphate <=> Glyceraldehyde 3-phosphate + Sedoheptulose 7-phosphate  (cytosol)
   Genes: tktA or tktB
   MetaNetX MNXR104868

9. Phosphofructokinase (s7p), EC 2.7.1.11
   ATP + Sedoheptulose 7-phosphate => ADP + H+ + Sedoheptulose 1,7-bisphosphate  (cytosol)
   Genes: pfkA
   Rhea 31445, 31446; KEGG R01843; MetaNetX MNXR102510

10. Phosphogluconate dehydrogenase, EC 1.1.1.44, 1.1.1.351
   6-Phospho-D-gluconate + NADP+ => CO2 + NADPH + D-Ribulose 5-phosphate  (cytosol)
   Genes: gnd
   Rhea 10116, 10117; KEGG R01528; MetaNetX MNXR100389

11. Ribulose 5-phosphate 3-epimerase, EC 5.1.3.1
   D-Ribulose 5-phosphate <=> D-Xylulose 5-phosphate  (cytosol)
   Genes: rpe
   Rhea 13677, 13680; KEGG R01529; MetaNetX MNXR104083

12. Ribose-5-phosphate isomerase, EC 5.3.1.6
   Alpha-D-Ribose 5-phosphate <=> D-Ribulose 5-phosphate  (cytosol)
   Genes: rpiA or rpiB
   MetaNetX MNXR104084

Subsystem: Pentose phosphate pathway